Lactobacillus alimentarius DSM 20249 (Tjmoutinho/Lactobacillus): D-Glutamine and D-glutamate metabolism
Organism: Companilactobacillus alimentarius
3 reactions and 3 genes.
The model file names no subsystems; reactions are grouped by the subsystem or pathway that their identifiers have in BiGG, VMH, KEGG or MetaCyc, so a group may be only a fragment of its pathway.

reaction | equation | compartment | EC | gene rule | PMID
glutamate racemase | L-Glutamate <-> D-Glutamate | cytosol | 5.1.1.3 | 1423720_._3_._peg_._1089 or 1423720_._3_._peg_._2011 | -
UDP-N-acetylmuramoyl-L-alanine:D-glutamate ligase(ADP-forming) | ATP + D-Glutamate + UDP-N-acetylmuramoyl-L-alanine -> ADP + Phosphate + H+ + UDP-N-acetylmuramoyl-L-alanyl-D-glutamate | cytosol | 6.3.2.9 | 1423720_._3_._peg_._1647 | -
UDP-N-acetylmuramate:L-alanine ligase (ADP-forming) | ATP + L-Alanine + UDP-MurNAc -> ADP + Phosphate + H+ + UDP-N-acetylmuramoyl-L-alanine | cytosol | 6.3.2.8 | - | -

Genes: 1423720_._3_._peg_._1647, 1423720_._3_._peg_._1089, 1423720_._3_._peg_._2011